Glycerophospholipid metabolism in Blautia nov ERR1022275 (part 2 of 2)
Subsystem of AGORA2 Blautia nov ERR1022275, a genome-scale metabolic model of Blautia nov ERR1022275, version 2.01. It holds 178 reactions and 26 genes.

- CDP-1,2-dianteisoheptadecanoylglycerol (14-methyl-hexadecanoyl, anteiso-C17) + L-serine -> CMP + H+ + Phosphatidylserine (14-methyl-hexadecanoyl, anteiso-C17) in the cytosol. anteisoheptadecanoyl-CDPdiacylglycerol-serine O-phosphatidyltransferase (EC 2.7.8.8), encoded by ERR1022275.contigs.RAST.CDS.1339. MetaNetX MNXR28684.
- H+ + Phosphatidylserine (14-methyl-hexadecanoyl, anteiso-C17) -> CO2 + Phosphatidylethanolamine (14-methyl-hexadecanoyl, anteiso-C17) in the cytosol. anteisoheptadecanoyl-phosphatidylserine decarboxylase (EC 4.1.1.65), encoded by ERR1022275.contigs.RAST.CDS.1338. MetaNetX MNXR28690.
- Glycerol 3-phosphate + H+ + fa1coa,Iso-C14:0 CoA Isotetradecanoyl-CoA -> 1-isotetradecanoyl-sn-glycerol 3-phosphate (12-methyl-tridecanoyl, iso-C14) + CoA in the cytosol. isotetradecanoyl-glycerol-3-phosphate O-acyltransferase (EC 2.3.1.15), encoded by ERR1022275.contigs.RAST.CDS.2250 and ERR1022275.contigs.RAST.CDS.2185. MetaNetX MNXR28664.
- 1-isotetradecanoyl-sn-glycerol 3-phosphate (12-methyl-tridecanoyl, iso-C14) + fa1coa,Iso-C14:0 CoA Isotetradecanoyl-CoA -> CoA + H+ + 1,2-diisotetradecanoyl-sn-glycerol 3-phosphate (12-methyl-tridecanoyl, iso-C14) in the cytosol. isotetradecanoyl-1-acylglycerol-3-phosphate O-acyltransferase (EC 2.3.1.51), encoded by ERR1022275.contigs.RAST.CDS.2767 or ERR1022275.contigs.RAST.CDS.968. MetaNetX MNXR28673.
- CTP + H+ + 1,2-diisotetradecanoyl-sn-glycerol 3-phosphate (12-methyl-tridecanoyl, iso-C14) -> CDP-1,2-diisotetradecanoylglycerol (12-methyl-tridecanoyl, iso-C14) + Diphosphate in the cytosol. isotetradecanoyl-phosphatidate cytidylyltransferase (EC 2.7.7.41), encoded by ERR1022275.contigs.RAST.CDS.702. MetaNetX MNXR80503.
- CDP-1,2-diisotetradecanoylglycerol (12-methyl-tridecanoyl, iso-C14) + Glycerol 3-phosphate -> CMP + H+ + Phosphatidylglycerophosphate (12-methyltridecanoyl, iso-C14) in the cytosol. isotetradecanoyl-CDPdiacylglycerolsn-glycerol-3-phosphate 3-phosphatidyltransferase (EC 2.7.8.5), encoded by ERR1022275.contigs.RAST.CDS.85 or ERR1022275.contigs.RAST.CDS.3304. MetaNetX MNXR28718.
- H2O + Phosphatidylglycerophosphate (12-methyltridecanoyl, iso-C14) -> Phosphatidylglycerol (12-methyltridecanoyl, iso-C14) + phosphate in the cytosol. isotetradecanoyl-Phosphatidylglycerophosphate phosphohydrolase (EC 3.1.3.27), encoded by ERR1022275.contigs.RAST.CDS.1917. MetaNetX MNXR28724.
- CDP-1,2-diisotetradecanoylglycerol (12-methyl-tridecanoyl, iso-C14) + L-serine -> CMP + H+ + Phosphatidylserine (12-methyl-tridecanoyl, iso-C14) in the cytosol. isotetradecanoyl-CDPdiacylglycerol-serine O-phosphatidyltransferase (EC 2.7.8.8), encoded by ERR1022275.contigs.RAST.CDS.1339. MetaNetX MNXR28685.
- H+ + Phosphatidylserine (12-methyl-tridecanoyl, iso-C14) -> CO2 + Phosphatidylethanolamine (12-methyl-tridecanoyl, iso-C14) in the cytosol. isotetradecanoyl-phosphatidylserine decarboxylase (EC 4.1.1.65), encoded by ERR1022275.contigs.RAST.CDS.1338. MetaNetX MNXR28691.
- Glycerol 3-phosphate + H+ + fa3coa,Iso-C15:0 CoA Isopentadecanoyl-CoA -> 1-isopentadecanoyl-sn-glycerol 3-phosphate (13-methyl-tetradecanoyl, iso-C15) + CoA in the cytosol. isopentadecanoyl-glycerol-3-phosphate O-acyltransferase (EC 2.3.1.15), encoded by ERR1022275.contigs.RAST.CDS.2185 and ERR1022275.contigs.RAST.CDS.2250. MetaNetX MNXR28665.
- 1-isopentadecanoyl-sn-glycerol 3-phosphate (13-methyl-tetradecanoyl, iso-C15) + fa3coa,Iso-C15:0 CoA Isopentadecanoyl-CoA -> CoA + H+ + 1,2-diisopentadecanoyl-sn-glycerol 3-phosphate (13-methyl-tetradecanoyl, iso-C15) in the cytosol. isopentadecanoyl-1-acylglycerol-3-phosphate O-acyltransferase (EC 2.3.1.51), encoded by ERR1022275.contigs.RAST.CDS.2767 or ERR1022275.contigs.RAST.CDS.968. MetaNetX MNXR28674.
- CTP + H+ + 1,2-diisopentadecanoyl-sn-glycerol 3-phosphate (13-methyl-tetradecanoyl, iso-C15) -> CDP-1,2-diisopentadecanoylglycerol (13-methyl-tetradecanoyl, iso-C15) + Diphosphate in the cytosol. isopentadecanoyl-phosphatidate cytidylyltransferase (EC 2.7.7.41), encoded by ERR1022275.contigs.RAST.CDS.702. MetaNetX MNXR80504.
- CDP-1,2-diisopentadecanoylglycerol (13-methyl-tetradecanoyl, iso-C15) + Glycerol 3-phosphate -> CMP + H+ + Phosphatidylglycerophosphate (13-methyltetradecanoyl, iso-C15) in the cytosol. isopentadecanoyl-CDPdiacylglycerolsn-glycerol-3-phosphate 3-phosphatidyltransferase (EC 2.7.8.5), encoded by ERR1022275.contigs.RAST.CDS.3304 or ERR1022275.contigs.RAST.CDS.85. MetaNetX MNXR28719.
- H2O + Phosphatidylglycerophosphate (13-methyltetradecanoyl, iso-C15) -> Phosphatidylglycerol (13-methyltetradecanoyl, iso-C15) + phosphate in the cytosol. isopentadecanoyl-Phosphatidylglycerophosphate phosphohydrolase (EC 3.1.3.27), encoded by ERR1022275.contigs.RAST.CDS.1917. MetaNetX MNXR28725.
- CDP-1,2-diisopentadecanoylglycerol (13-methyl-tetradecanoyl, iso-C15) + L-serine -> CMP + H+ + Phosphatidylserine (13-methyl-tetradecanoyl, iso-C15) in the cytosol. isopentadecanoyl-CDPdiacylglycerol-serine O-phosphatidyltransferase (EC 2.7.8.8), encoded by ERR1022275.contigs.RAST.CDS.1339. MetaNetX MNXR28686.
- H+ + Phosphatidylserine (13-methyl-tetradecanoyl, iso-C15) -> CO2 + Phosphatidylethanolamine (13-methyl-tetradecanoyl, iso-C15) in the cytosol. isopentadecanoyl-phosphatidylserine decarboxylase (EC 4.1.1.65), encoded by ERR1022275.contigs.RAST.CDS.1338. MetaNetX MNXR28692.
- Glycerol 3-phosphate + H+ + fa6coa,Iso-C16:0 CoA Isohexadecanoyl-CoA -> 1-isohexadecanoyl-sn-glycerol 3-phosphate (14-methyl-pentadecanoyl, iso-C16) + CoA in the cytosol. isohexadecanoyl-glycerol-3-phosphate O-acyltransferase (EC 2.3.1.15), encoded by ERR1022275.contigs.RAST.CDS.2250 and ERR1022275.contigs.RAST.CDS.2185. MetaNetX MNXR28667.
- 1-isohexadecanoyl-sn-glycerol 3-phosphate (14-methyl-pentadecanoyl, iso-C16) + fa6coa,Iso-C16:0 CoA Isohexadecanoyl-CoA -> CoA + H+ + 1,2-diisohexadecanoyl-sn-glycerol 3-phosphate (14-methyl-pentadecanoyl, iso-C16) in the cytosol. isohexadecanoyl-1-acylglycerol-3-phosphate O-acyltransferase (EC 2.3.1.51), encoded by ERR1022275.contigs.RAST.CDS.2767 or ERR1022275.contigs.RAST.CDS.968. MetaNetX MNXR28676.
- CTP + H+ + 1,2-diisohexadecanoyl-sn-glycerol 3-phosphate (14-methyl-pentadecanoyl, iso-C16) -> CDP-1,2-diisohexadecanoylglycerol (14-methyl-pentadecanoyl, iso-C16) + Diphosphate in the cytosol. isohexadecanoyl-phosphatidate cytidylyltransferase (EC 2.7.7.41), encoded by ERR1022275.contigs.RAST.CDS.702. MetaNetX MNXR80506.
- CDP-1,2-diisohexadecanoylglycerol (14-methyl-pentadecanoyl, iso-C16) + Glycerol 3-phosphate -> CMP + H+ + Phosphatidylglycerophosphate (14-methylpentadecanoyl, iso-C16) in the cytosol. isohexadecanoyl-CDPdiacylglycerolsn-glycerol-3-phosphate 3-phosphatidyltransferase (EC 2.7.8.5), encoded by ERR1022275.contigs.RAST.CDS.85 or ERR1022275.contigs.RAST.CDS.3304. MetaNetX MNXR28721.
- H2O + Phosphatidylglycerophosphate (14-methylpentadecanoyl, iso-C16) -> Phosphatidylglycerol (14-methylpentadecanoyl, iso-C16) + phosphate in the cytosol. isohexadecanoyl-Phosphatidylglycerophosphate phosphohydrolase (EC 3.1.3.27), encoded by ERR1022275.contigs.RAST.CDS.1917. MetaNetX MNXR28727.
- CDP-1,2-diisohexadecanoylglycerol (14-methyl-pentadecanoyl, iso-C16) + L-serine -> CMP + H+ + Phosphatidylserine (14-methyl-pentadecanoyl, iso-C16) in the cytosol. isohexadecanoyl-CDPdiacylglycerol-serine O-phosphatidyltransferase (EC 2.7.8.8), encoded by ERR1022275.contigs.RAST.CDS.1339. MetaNetX MNXR28688.
- H+ + Phosphatidylserine (14-methyl-pentadecanoyl, iso-C16) -> CO2 + Phosphatidylethanolamine (14-methyl-pentadecanoyl, iso-C16) in the cytosol. isohexadecanoyl-phosphatidylserine decarboxylase (EC 4.1.1.65), encoded by ERR1022275.contigs.RAST.CDS.1338. MetaNetX MNXR28694.
- Glycerol 3-phosphate + fa11coa, Iso-C17:0 CoA Isoheptadecanoyl-CoA -> 1-isoheptadecanoyl-sn-glycerol 3-phosphate (15-methyl-hexadecanoyl, iso-C17) + CoA in the cytosol. isoheptadecanoyl-glycerol-3-phosphate O-acyltransferase (EC 2.3.1.15), encoded by ERR1022275.contigs.RAST.CDS.2250 and ERR1022275.contigs.RAST.CDS.2185. MetaNetX MNXR28662.
- 1-isoheptadecanoyl-sn-glycerol 3-phosphate (15-methyl-hexadecanoyl, iso-C17) + fa11coa, Iso-C17:0 CoA Isoheptadecanoyl-CoA -> CoA + 1,2-diisoheptadecanoyl-sn-glycerol 3-phosphate (15-methyl-hexadecanoyl, iso-C17) in the cytosol. isoheptadecanoyl-1-acylglycerol-3-phosphate O-acyltransferase (EC 2.3.1.51), encoded by ERR1022275.contigs.RAST.CDS.2767 or ERR1022275.contigs.RAST.CDS.968. MetaNetX MNXR28672.
- CTP + H+ + 1,2-diisoheptadecanoyl-sn-glycerol 3-phosphate (15-methyl-hexadecanoyl, iso-C17) -> CDP-1,2-diisoheptadecanoylglycerol (15-methyl-hexadecanoyl, iso-C17) + Diphosphate in the cytosol. isoheptadecanoyl-phosphatidate cytidylyltransferase (EC 2.7.7.41), encoded by ERR1022275.contigs.RAST.CDS.702. MetaNetX MNXR80501.
- CDP-1,2-diisoheptadecanoylglycerol (15-methyl-hexadecanoyl, iso-C17) + Glycerol 3-phosphate -> CMP + H+ + Phosphatidylglycerophosphate (15-methyl-hexadecanoyl, iso-C17) in the cytosol. isoheptadecanoyl-CDPdiacylglycerolsn-glycerol-3-phosphate 3-phosphatidyltransferase (EC 2.7.8.5), encoded by ERR1022275.contigs.RAST.CDS.85 or ERR1022275.contigs.RAST.CDS.3304. MetaNetX MNXR28716.
- H2O + Phosphatidylglycerophosphate (15-methyl-hexadecanoyl, iso-C17) -> Phosphatidylglycerol (15-methyl-hexadecanoyl, iso-C17) + phosphate in the cytosol. isoheptadecanoyl-Phosphatidylglycerophosphate phosphohydrolase (EC 3.1.3.27), encoded by ERR1022275.contigs.RAST.CDS.1917. MetaNetX MNXR28722.
- CDP-1,2-diisoheptadecanoylglycerol (15-methyl-hexadecanoyl, iso-C17) + L-serine -> CMP + H+ + Phosphatidylserine (15-methyl-hexadecanoyl, iso-C17) in the cytosol. isoheptadecanoyl-CDPdiacylglycerol-serine O-phosphatidyltransferase (EC 2.7.8.8), encoded by ERR1022275.contigs.RAST.CDS.1339. MetaNetX MNXR28683.
- H+ + Phosphatidylserine (15-methyl-hexadecanoyl, iso-C17) -> CO2 + Phosphatidylethanolamine (15-methyl-hexadecanoyl, iso-C17) in the cytosol. isoheptadecanoyl-phosphatidylserine decarboxylase (EC 4.1.1.65), encoded by ERR1022275.contigs.RAST.CDS.1338. MetaNetX MNXR28689.
- CTP + Glycerol 3-phosphate + H+ -> CDPglycerol + Diphosphate in the cytosol. glycerol-3-phosphate cytidylyltransferase (EC 2.7.7.39), encoded by ERR1022275.contigs.RAST.CDS.1994. MetaNetX MNXR99874.
- Glycerol 3-phosphate + NAD+ <-> Dihydroxyacetone phosphate + H+ + NADH in the cytosol. Glycerol-3-Phosphate Dehydrogenase (NAD) (EC 1.1.1.94), encoded by ERR1022275.contigs.RAST.CDS.2249. MetaNetX MNXR2438.
- Glycerol 3-phosphate + NADP+ -> Dihydroxyacetone phosphate + H+ + NADPH in the cytosol. glycerol-3-phosphate dehydrogenase (NADP) (EC 1.1.1.94), encoded by ERR1022275.contigs.RAST.CDS.2249. Rhea 11099; KEGG R00844; MetaNetX MNXR99877.
- CDP-1,2-ditetradecanoylglycerol + L-serine -> CMP + H+ + phosphatidylserine (ditetradecanoyl, n-C14:0) in the cytosol. Phosphatidylserine syntase (n-C14:0) (EC 2.7.8.8), encoded by ERR1022275.contigs.RAST.CDS.1339. MetaNetX MNXR69813.
- H+ + phosphatidylserine (ditetradecanoyl, n-C14:0) -> CO2 + phosphatidylethanolamine (ditetradecanoyl, n-C14:0) in the cytosol. Phosphatidylserine decarboxylase (n-C14:0) (EC 4.1.1.65), encoded by ERR1022275.contigs.RAST.CDS.1338. MetaNetX MNXR69802.
- 1,2-Diacyl-sn-glycerol (didodecanoyl, n-C12:0) + ATP -> ADP + H+ + 1,2-didodecanoyl-sn-glycerol 3-phosphate in the cytosol. diacylglycerol kinase (n-C12:0) (EC 2.7.1.107), encoded by ERR1022275.contigs.RAST.CDS.1225. MetaNetX MNXR94179.
- 1,2-Diacyl-sn-glycerol (ditetradecanoyl, n-C14:0) + ATP -> ADP + H+ + 1,2-ditetradecanoyl-sn-glycerol 3-phosphate in the cytosol. diacylglycerol kinase (n-C14:0) (EC 2.7.1.107), encoded by ERR1022275.contigs.RAST.CDS.1225. MetaNetX MNXR94180.
- 1,2-Diacyl-sn-glycerol (ditetradec-7-enoyl, n-C14:1) + ATP -> ADP + H+ + 1,2-ditetradec-7-enoyl-sn-glycerol 3-phosphate in the cytosol. diacylglycerol kinase (n-C14:1) (EC 2.7.1.107), encoded by ERR1022275.contigs.RAST.CDS.1225. MetaNetX MNXR94181.
- 1,2-Diacyl-sn-glycerol (dihexadecanoyl, n-C16:0) + ATP -> ADP + H+ + 1,2-dihexadecanoyl-sn-glycerol 3-phosphate in the cytosol. diacylglycerol kinase (n-C16:0) (EC 2.7.1.107), encoded by ERR1022275.contigs.RAST.CDS.1225. MetaNetX MNXR82117.
- 1,2-Diacyl-sn-glycerol (dihexadec-9-enoyl, n-C16:1) + ATP -> ADP + H+ + 1,2-dihexadec-9-enoyl-sn-glycerol 3-phosphate in the cytosol. diacylglycerol kinase (n-C16:1) (EC 2.7.1.107), encoded by ERR1022275.contigs.RAST.CDS.1225. MetaNetX MNXR94182.
- 1,2-Diacyl-sn-glycerol (dioctadecanoyl, n-C18:0) + ATP -> ADP + H+ + 1,2-dioctadecanoyl-sn-glycerol 3-phosphate in the cytosol. diacylglycerol kinase (n-C18:0) (EC 2.7.1.107), encoded by ERR1022275.contigs.RAST.CDS.1225. MetaNetX MNXR94183.
- 1,2-Diacyl-sn-glycerol (dioctadec-11-enoyl, n-C18:1) + ATP -> ADP + H+ + 1,2-dioctadec-11-enoyl-sn-glycerol 3-phosphate in the cytosol. diacylglycerol kinase (n-C18:1) (EC 2.7.1.107), encoded by ERR1022275.contigs.RAST.CDS.1225. MetaNetX MNXR94184.
- sn-Glycero-3-phosphocholine + H2O -> Choline + Glycerol 3-phosphate + H+ in the cytosol. Glycerophosphodiester Phosphodiesterase (Glycerophosphocholine) (EC 3.1.4.2, 3.1.4.46), encoded by ERR1022275.contigs.RAST.CDS.2984 or ERR1022275.contigs.RAST.CDS.3774. Rhea 16064; KEGG R01030; MetaNetX MNXR100410.
- 1,2-Dianteisoheptadecanoyl-sn-glycerol + ATP -> ADP + H+ + 1,2-dianteisoheptadecanoyl-sn-glycerol 3-phosphate (14-methyl-hexadecanoyl, anteiso-C17) in the cytosol. anteisoheptadecanoyl-Diacylglycerol kinase (EC 2.7.1.107), encoded by ERR1022275.contigs.RAST.CDS.1225. MetaNetX MNXR28711.
- 1,2-Dianteisopentadecanoyl-sn-glycerol + ATP -> ADP + H+ + 1,2-dianteisopentadecanoyl-sn-glycerol 3-phosphate (12-methyl-tetradecanoyl, anteiso-C15) in the cytosol. anteisopentadecanoyl-Diacylglycerol kinase (EC 2.7.1.107), encoded by ERR1022275.contigs.RAST.CDS.1225. MetaNetX MNXR28714.
- 1,2-Diisoheptadecanoyl-sn-glycerol + ATP -> ADP + H+ + 1,2-diisoheptadecanoyl-sn-glycerol 3-phosphate (15-methyl-hexadecanoyl, iso-C17) in the cytosol. isoheptadecanoyl-Diacylglycerol kinase (EC 2.7.1.107), encoded by ERR1022275.contigs.RAST.CDS.1225. MetaNetX MNXR28710.
- 1,2-Diisohexadecanoyl-sn-glycerol + ATP -> ADP + H+ + 1,2-diisohexadecanoyl-sn-glycerol 3-phosphate (14-methyl-pentadecanoyl, iso-C16) in the cytosol. isohexadecanoyl-Diacylglycerol kinase (EC 2.7.1.107), encoded by ERR1022275.contigs.RAST.CDS.1225. MetaNetX MNXR28715.
- 1,2-Diisopentadecanoyl-sn-glycerol + ATP -> ADP + H+ + 1,2-diisopentadecanoyl-sn-glycerol 3-phosphate (13-methyl-tetradecanoyl, iso-C15) in the cytosol. isopentadecanoyl-Diacylglycerol kinase (EC 2.7.1.107), encoded by ERR1022275.contigs.RAST.CDS.1225. MetaNetX MNXR28713.
- 1,2-Diisotetradecanoyl-sn-glycerol + ATP -> ADP + H+ + 1,2-diisotetradecanoyl-sn-glycerol 3-phosphate (12-methyl-tridecanoyl, iso-C14) in the cytosol. isotetradecanoyl-Diacylglycerol kinase (EC 2.7.1.107), encoded by ERR1022275.contigs.RAST.CDS.1225. MetaNetX MNXR28712.
- 1-Acyl-sn-glycero-3-phosphoethanolamine (n-C12:0) + H2O -> laurate + sn-Glycero-3-phosphoethanolamine + H+ in the cytosol. Lysophospholipase L1 (2-acylglycerophosphoethanolamine, n-C12:0) (EC 3.1.1.5), encoded by (ERR1022275.contigs.RAST.CDS.2664 or ERR1022275.contigs.RAST.CDS.3131) or ERR1022275.contigs.RAST.CDS.1113. MetaNetX MNXR94194.
- sn-Glycero-3-phosphoethanolamine + H2O -> Ethanolamine + Glycerol 3-phosphate + H+ in the cytosol. Glycerophosphodiester phosphodiesterase (Glycerophosphoethanolamine) (EC 3.1.4.46), encoded by ERR1022275.contigs.RAST.CDS.3774 or ERR1022275.contigs.RAST.CDS.2984. MetaNetX MNXR2803.
- 1-Acyl-sn-glycero-3-phosphoethanolamine (n-C14:0) + H2O -> sn-Glycero-3-phosphoethanolamine + H+ + tetradecanoate (n-C14:0) in the cytosol. Lysophospholipase L1 (2-acylglycerophosphoethanolamine, n-C14:0) (EC 3.1.1.5), encoded by (ERR1022275.contigs.RAST.CDS.2664 or ERR1022275.contigs.RAST.CDS.3131) or ERR1022275.contigs.RAST.CDS.1113. MetaNetX MNXR3277.
- 1-Acyl-sn-glycero-3-phosphoethanolamine (n-C14:1) + H2O -> sn-Glycero-3-phosphoethanolamine + H+ + tetradecenoate (n-C14:1) in the cytosol. Lysophospholipase L1 (2-acylglycerophosphoethanolamine, n-C14:1) (EC 3.1.1.5), encoded by (ERR1022275.contigs.RAST.CDS.2664 or ERR1022275.contigs.RAST.CDS.3131) or ERR1022275.contigs.RAST.CDS.1113. MetaNetX MNXR94195.
- 1-Acyl-sn-glycero-3-phosphoethanolamine (n-C16:0) + H2O -> sn-Glycero-3-phosphoethanolamine + H+ + Hexadecanoate (n-C16:0) in the cytosol. Lysophospholipase L1 (2-acylglycerophosphoethanolamine, n-C16:0) (EC 3.1.1.5), encoded by (ERR1022275.contigs.RAST.CDS.2664 or ERR1022275.contigs.RAST.CDS.3131) or ERR1022275.contigs.RAST.CDS.1113. MetaNetX MNXR3279.
- 1-Acyl-sn-glycero-3-phosphoethanolamine (n-C16:1) + H2O -> sn-Glycero-3-phosphoethanolamine + H+ + Hexadecenoate (n-C16:1) in the cytosol. Lysophospholipase L1 (2-acylglycerophosphoethanolamine, n-C16:1) (EC 3.1.1.5), encoded by (ERR1022275.contigs.RAST.CDS.2664 or ERR1022275.contigs.RAST.CDS.3131) or ERR1022275.contigs.RAST.CDS.1113. MetaNetX MNXR94196.
- 1-Acyl-sn-glycero-3-phosphoethanolamine (n-C18:0) + H2O -> sn-Glycero-3-phosphoethanolamine + H+ + octadecanoate (n-C18:0) in the cytosol. Lysophospholipase L1 (2-acylglycerophosphoethanolamine, n-C18:0) (EC 3.1.1.5), encoded by (ERR1022275.contigs.RAST.CDS.3131 or ERR1022275.contigs.RAST.CDS.2664) or ERR1022275.contigs.RAST.CDS.1113. MetaNetX MNXR80382.
- 1-Acyl-sn-glycero-3-phosphoethanolamine (n-C18:1) + H2O -> sn-Glycero-3-phosphoethanolamine + H+ + octadecenoate (n-C18:1) in the cytosol. Lysophospholipase L1 (2-acylglycerophosphoethanolamine, n-C18:1) (EC 3.1.1.5), encoded by (ERR1022275.contigs.RAST.CDS.3131 or ERR1022275.contigs.RAST.CDS.2664) or ERR1022275.contigs.RAST.CDS.1113. MetaNetX MNXR80383.
- 1-Acyl-sn-glycero-3-phosphoglycerol (n-C12:0) + H2O -> laurate + Glycerophosphoglycerol + H+ in the cytosol. Lysophospholipase L1 (2-acylglycerophosphoglycerol, n-C12:0) (EC 3.1.1.5), encoded by (ERR1022275.contigs.RAST.CDS.3131 or ERR1022275.contigs.RAST.CDS.2664) or ERR1022275.contigs.RAST.CDS.1113. MetaNetX MNXR94197.
- Glycerophosphoglycerol + H2O -> Glycerol 3-phosphate + Glycerol + H+ in the cytosol. Glycerophosphodiester phosphodiesterase (Glycerophosphoglycerol) (EC 3.1.4.46), encoded by ERR1022275.contigs.RAST.CDS.3774 or ERR1022275.contigs.RAST.CDS.2984. MetaNetX MNXR69183.
- 1-Acyl-sn-glycero-3-phosphoglycerol (n-C14:0) + H2O -> Glycerophosphoglycerol + H+ + tetradecanoate (n-C14:0) in the cytosol. Lysophospholipase L1 (2-acylglycerophosphoglycerol, n-C14:0) (EC 3.1.1.5), encoded by (ERR1022275.contigs.RAST.CDS.2664 or ERR1022275.contigs.RAST.CDS.3131) or ERR1022275.contigs.RAST.CDS.1113. MetaNetX MNXR94198.
- 1-Acyl-sn-glycero-3-phosphoglycerol (n-C14:1) + H2O -> Glycerophosphoglycerol + H+ + tetradecenoate (n-C14:1) in the cytosol. Lysophospholipase L1 (2-acylglycerophosphoglycerol, n-C14:1) (EC 3.1.1.5), encoded by (ERR1022275.contigs.RAST.CDS.2664 or ERR1022275.contigs.RAST.CDS.3131) or ERR1022275.contigs.RAST.CDS.1113. MetaNetX MNXR94199.
- 1-Acyl-sn-glycero-3-phosphoglycerol (n-C16:0) + H2O -> Glycerophosphoglycerol + H+ + Hexadecanoate (n-C16:0) in the cytosol. Lysophospholipase L1 (2-acylglycerophosphoglycerol, n-C16:0) (EC 3.1.1.5), encoded by (ERR1022275.contigs.RAST.CDS.2664 or ERR1022275.contigs.RAST.CDS.3131) or ERR1022275.contigs.RAST.CDS.1113. MetaNetX MNXR94200.
- 1-Acyl-sn-glycero-3-phosphoglycerol (n-C16:1) + H2O -> Glycerophosphoglycerol + H+ + Hexadecenoate (n-C16:1) in the cytosol. Lysophospholipase L1 (2-acylglycerophosphoglycerol, n-C16:1) (EC 3.1.1.5), encoded by (ERR1022275.contigs.RAST.CDS.2664 or ERR1022275.contigs.RAST.CDS.3131) or ERR1022275.contigs.RAST.CDS.1113. MetaNetX MNXR94201.
- 1-Acyl-sn-glycero-3-phosphoglycerol (n-C18:0) + H2O -> Glycerophosphoglycerol + H+ + octadecanoate (n-C18:0) in the cytosol. Lysophospholipase L1 (2-acylglycerophosphoglycerol, n-C18:0) (EC 3.1.1.5), encoded by (ERR1022275.contigs.RAST.CDS.3131 or ERR1022275.contigs.RAST.CDS.2664) or ERR1022275.contigs.RAST.CDS.1113. MetaNetX MNXR94202.
- 1-Acyl-sn-glycero-3-phosphoglycerol (n-C18:1) + H2O -> Glycerophosphoglycerol + H+ + octadecenoate (n-C18:1) in the cytosol. Lysophospholipase L1 (2-acylglycerophosphoglycerol, n-C18:1) (EC 3.1.1.5), encoded by (ERR1022275.contigs.RAST.CDS.3131 or ERR1022275.contigs.RAST.CDS.2664) or ERR1022275.contigs.RAST.CDS.1113. MetaNetX MNXR69346.
- 2-dodecanoyl-sn-glycerol 3-phosphate + H2O -> laurate + Glycerol 3-phosphate + 2 H+ in the cytosol. Lysophospholipase L2 (2-acylglycerophosphotidate, n-C12:0) (EC 3.1.1.5), encoded by (ERR1022275.contigs.RAST.CDS.3131 or ERR1022275.contigs.RAST.CDS.2664) or ERR1022275.contigs.RAST.CDS.1113. MetaNetX MNXR69347.
- 2-tetradecanoyl-sn-glycerol 3-phosphate + H2O -> Glycerol 3-phosphate + 2 H+ + tetradecanoate (n-C14:0) in the cytosol. Lysophospholipase L2 (2-acylglycerophosphotidate, n-C14:0) (EC 3.1.1.5), encoded by (ERR1022275.contigs.RAST.CDS.3131 or ERR1022275.contigs.RAST.CDS.2664) or ERR1022275.contigs.RAST.CDS.1113. MetaNetX MNXR69348.
- 2-tetradec-7-enoyl-sn-glycerol 3-phosphate + H2O -> Glycerol 3-phosphate + 2 H+ + tetradecenoate (n-C14:1) in the cytosol. Lysophospholipase L2 (2-acylglycerophosphotidate, n-C14:1) (EC 3.1.1.5), encoded by (ERR1022275.contigs.RAST.CDS.2664 or ERR1022275.contigs.RAST.CDS.3131) or ERR1022275.contigs.RAST.CDS.1113. MetaNetX MNXR69349.
- 2-hexadecanoyl-sn-glycerol 3-phosphate + H2O -> Glycerol 3-phosphate + 2 H+ + Hexadecanoate (n-C16:0) in the cytosol. Lysophospholipase L2 (2-acylglycerophosphotidate, n-C16:0) (EC 3.1.1.5), encoded by (ERR1022275.contigs.RAST.CDS.2664 or ERR1022275.contigs.RAST.CDS.3131) or ERR1022275.contigs.RAST.CDS.1113. MetaNetX MNXR83224.
- 2-hexadec-9-enoyl-sn-glycerol 3-phosphate + H2O -> Glycerol 3-phosphate + 2 H+ + Hexadecenoate (n-C16:1) in the cytosol. Lysophospholipase L2 (2-acylglycerophosphotidate, n-C16:1) (EC 3.1.1.5), encoded by (ERR1022275.contigs.RAST.CDS.2664 or ERR1022275.contigs.RAST.CDS.3131) or ERR1022275.contigs.RAST.CDS.1113. MetaNetX MNXR80385.
- 2-octadecanoyl-sn-glycerol 3-phosphate + H2O -> Glycerol 3-phosphate + 2 H+ + octadecanoate (n-C18:0) in the cytosol. Lysophospholipase L2 (2-acylglycerophosphotidate, n-C18:0) (EC 3.1.1.5), encoded by (ERR1022275.contigs.RAST.CDS.3131 or ERR1022275.contigs.RAST.CDS.2664) or ERR1022275.contigs.RAST.CDS.1113. MetaNetX MNXR83225.
- 2-octadec-11-enoyl-sn-glycerol 3-phosphate + H2O -> Glycerol 3-phosphate + 2 H+ + octadecenoate (n-C18:1) in the cytosol. Lysophospholipase L2 (2-acylglycerophosphotidate, n-C18:1) (EC 3.1.1.5), encoded by (ERR1022275.contigs.RAST.CDS.3131 or ERR1022275.contigs.RAST.CDS.2664) or ERR1022275.contigs.RAST.CDS.1113. MetaNetX MNXR69352.
- 2-Acyl-sn-glycero-3-phosphoethanolamine (n-C12:0) + H2O -> laurate + sn-Glycero-3-phosphoethanolamine + H+ in the cytosol. Lysophospholipase L2 (2-acylglycerophosphoethanolamine, n-C12:0) (EC 3.1.1.5), encoded by (ERR1022275.contigs.RAST.CDS.3131 or ERR1022275.contigs.RAST.CDS.2664) or ERR1022275.contigs.RAST.CDS.1113. MetaNetX MNXR94217.
- 2-Acyl-sn-glycero-3-phosphoethanolamine (n-C14:0) + H2O -> sn-Glycero-3-phosphoethanolamine + H+ + tetradecanoate (n-C14:0) in the cytosol. Lysophospholipase L2 (2-acylglycerophosphoethanolamine, n-C14:0) (EC 3.1.1.5), encoded by (ERR1022275.contigs.RAST.CDS.3131 or ERR1022275.contigs.RAST.CDS.2664) or ERR1022275.contigs.RAST.CDS.1113. MetaNetX MNXR3312.
- 2-Acyl-sn-glycero-3-phosphoethanolamine (n-C14:1) + H2O -> sn-Glycero-3-phosphoethanolamine + H+ + tetradecenoate (n-C14:1) in the cytosol. Lysophospholipase L2 (2-acylglycerophosphoethanolamine, n-C14:1) (EC 3.1.1.5), encoded by (ERR1022275.contigs.RAST.CDS.2664 or ERR1022275.contigs.RAST.CDS.3131) or ERR1022275.contigs.RAST.CDS.1113. MetaNetX MNXR94218.
- 2-Acyl-sn-glycero-3-phosphoethanolamine (n-C16:0) + H2O -> sn-Glycero-3-phosphoethanolamine + H+ + Hexadecanoate (n-C16:0) in the cytosol. Lysophospholipase L2 (2-acylglycerophosphoethanolamine, n-C16:0) (EC 3.1.1.5), encoded by (ERR1022275.contigs.RAST.CDS.3131 or ERR1022275.contigs.RAST.CDS.2664) or ERR1022275.contigs.RAST.CDS.1113. MetaNetX MNXR69370.
- 2-Acyl-sn-glycero-3-phosphoethanolamine (n-C16:1) + H2O -> sn-Glycero-3-phosphoethanolamine + H+ + Hexadecenoate (n-C16:1) in the cytosol. Lysophospholipase L2 (2-acylglycerophosphoethanolamine, n-C16:1) (EC 3.1.1.5), encoded by (ERR1022275.contigs.RAST.CDS.3131 or ERR1022275.contigs.RAST.CDS.2664) or ERR1022275.contigs.RAST.CDS.1113. MetaNetX MNXR94219.
- 2-Acyl-sn-glycero-3-phosphoethanolamine (n-C18:0) + H2O -> sn-Glycero-3-phosphoethanolamine + H+ + octadecanoate (n-C18:0) in the cytosol. Lysophospholipase L2 (2-acylglycerophosphoethanolamine, n-C18:0) (EC 3.1.1.5), encoded by (ERR1022275.contigs.RAST.CDS.2664 or ERR1022275.contigs.RAST.CDS.3131) or ERR1022275.contigs.RAST.CDS.1113. MetaNetX MNXR69371.
- 2-Acyl-sn-glycero-3-phosphoethanolamine (n-C18:1) + H2O -> sn-Glycero-3-phosphoethanolamine + H+ + octadecenoate (n-C18:1) in the cytosol. Lysophospholipase L2 (2-acylglycerophosphoethanolamine, n-C18:1) (EC 3.1.1.5), encoded by (ERR1022275.contigs.RAST.CDS.2664 or ERR1022275.contigs.RAST.CDS.3131) or ERR1022275.contigs.RAST.CDS.1113. MetaNetX MNXR94220.
- 2-Acyl-sn-glycero-3-phosphoglycerol (n-C12:0) + H2O -> laurate + Glycerophosphoglycerol + H+ in the cytosol. Lysophospholipase L2 (2-acylglycerophosphoglycerol, n-C12:0) (EC 3.1.1.5), encoded by (ERR1022275.contigs.RAST.CDS.3131 or ERR1022275.contigs.RAST.CDS.2664) or ERR1022275.contigs.RAST.CDS.1113. MetaNetX MNXR94221.
- 2-Acyl-sn-glycero-3-phosphoglycerol (n-C14:0) + H2O -> Glycerophosphoglycerol + H+ + tetradecanoate (n-C14:0) in the cytosol. Lysophospholipase L2 (2-acylglycerophosphoglycerol, n-C14:0) (EC 3.1.1.5), encoded by (ERR1022275.contigs.RAST.CDS.2664 or ERR1022275.contigs.RAST.CDS.3131) or ERR1022275.contigs.RAST.CDS.1113. MetaNetX MNXR94222.
- 2-Acyl-sn-glycero-3-phosphoglycerol (n-C14:1) + H2O -> Glycerophosphoglycerol + H+ + tetradecenoate (n-C14:1) in the cytosol. Lysophospholipase L2 (2-acylglycerophosphoglycerol, n-C14:1) (EC 3.1.1.5), encoded by (ERR1022275.contigs.RAST.CDS.2664 or ERR1022275.contigs.RAST.CDS.3131) or ERR1022275.contigs.RAST.CDS.1113. MetaNetX MNXR94223.
- 2-Acyl-sn-glycero-3-phosphoglycerol (n-C16:0) + H2O -> Glycerophosphoglycerol + H+ + Hexadecanoate (n-C16:0) in the cytosol. Lysophospholipase L2 (2-acylglycerophosphoglycerol, n-C16:0) (EC 3.1.1.5), encoded by (ERR1022275.contigs.RAST.CDS.3131 or ERR1022275.contigs.RAST.CDS.2664) or ERR1022275.contigs.RAST.CDS.1113. MetaNetX MNXR94224.
- 2-Acyl-sn-glycero-3-phosphoglycerol (n-C16:1) + H2O -> Glycerophosphoglycerol + H+ + Hexadecenoate (n-C16:1) in the cytosol. Lysophospholipase L2 (2-acylglycerophosphoglycerol, n-C16:1) (EC 3.1.1.5), encoded by (ERR1022275.contigs.RAST.CDS.2664 or ERR1022275.contigs.RAST.CDS.3131) or ERR1022275.contigs.RAST.CDS.1113. MetaNetX MNXR94225.
- 2-Acyl-sn-glycero-3-phosphoglycerol (n-C18:0) + H2O -> Glycerophosphoglycerol + H+ + octadecanoate (n-C18:0) in the cytosol. Lysophospholipase L2 (2-acylglycerophosphoglycerol, n-C18:0) (EC 3.1.1.5), encoded by (ERR1022275.contigs.RAST.CDS.2664 or ERR1022275.contigs.RAST.CDS.3131) or ERR1022275.contigs.RAST.CDS.1113. MetaNetX MNXR94226.
- 2-Acyl-sn-glycero-3-phosphoglycerol (n-C18:1) + H2O -> Glycerophosphoglycerol + H+ + octadecenoate (n-C18:1) in the cytosol. Lysophospholipase L2 (2-acylglycerophosphoglycerol, n-C18:1) (EC 3.1.1.5), encoded by (ERR1022275.contigs.RAST.CDS.3131 or ERR1022275.contigs.RAST.CDS.2664) or ERR1022275.contigs.RAST.CDS.1113. MetaNetX MNXR94227.